Pathway: Peptidoglycan biosynthesis - Pseudomonas sp. 31-12
KEGG pathway pssz00550
Organism: Pseudomonas sp. 31-12 (Prokaryotes > Bacteria > other Gammaproteobacteria > Pseudomonas)
The steps and any description are KEGG's general ones. This genome's genes are matched to them by orthology.
Only part of this genome's gene assignments is listed here.
Class: Metabolism > Glycan biosynthesis and metabolism

[Reactions]
  UDP-N-acetyl-alpha-D-glucosamine => UDP-N-acetyl-3-(1-carboxyvinyl)-D-glucosamine. Phosphoenolpyruvate + UDP-N-acetyl-alpha-D-glucosamine <=> UDP-N-acetyl-3-(1-carboxyvinyl)-D-glucosamine + Orthophosphate (R00660, EC 2.5.1.7). Catalysed by UDP-N-acetylglucosamine 1-carboxyvinyltransferase: murA (DJ564_05520).
  UDP-N-acetylmuramoyl-L-alanyl-gamma-D-glutamyl-L-lysine + D-Alanyl-D-alanine => UDPMurNAc(oyl-L-Ala-D-gamma-Glu-L-Lys-D-Ala-D-Ala). ATP + UDP-N-acetylmuramoyl-L-alanyl-gamma-D-glutamyl-L-lysine + D-Alanyl-D-alanine <=> ADP + Orthophosphate + UDPMurNAc(oyl-L-Ala-D-gamma-Glu-L-Lys-D-Ala-D-Ala) (R04573, EC 6.3.2.10). Catalysed by UDP-N-acetylmuramoyl-tripeptide--D-alanyl-D-alanine ligase: DJ564_27175.
  UDPMurNAc(oyl-L-Ala-D-gamma-Glu-L-Lys-D-Ala-D-Ala) + di-trans,poly-cis-Undecaprenyl phosphate => MurAc(oyl-L-Ala-D-gamma-Glu-L-Lys-D-Ala-D-Ala)-diphospho-undecaprenol. UDPMurNAc(oyl-L-Ala-D-gamma-Glu-L-Lys-D-Ala-D-Ala) + di-trans,poly-cis-Undecaprenyl phosphate <=> UMP + MurAc(oyl-L-Ala-D-gamma-Glu-L-Lys-D-Ala-D-Ala)-diphospho-undecaprenol (R05629, EC 2.7.8.13). Catalysed by phospho-N-acetylmuramoyl-pentapeptide-transferase: DJ564_27170.
  UDP-N-acetylmuramoyl-L-alanyl-gamma-D-glutamyl-meso-2,6-diaminopimelate + D-Alanyl-D-alanine => UDP-N-acetylmuramoyl-L-alanyl-D-glutamyl-6-carboxy-L-lysyl-D-alanyl-D-alanine. ATP + UDP-N-acetylmuramoyl-L-alanyl-gamma-D-glutamyl-meso-2,6-diaminopimelate + D-Alanyl-D-alanine <=> ADP + Orthophosphate + UDP-N-acetylmuramoyl-L-alanyl-D-glutamyl-6-carboxy-L-lysyl-D-alanyl-D-alanine (R04617, EC 6.3.2.10). Catalysed by UDP-N-acetylmuramoyl-tripeptide--D-alanyl-D-alanine ligase: DJ564_27175.
  UDP-N-acetylmuramoyl-L-alanyl-D-glutamyl-6-carboxy-L-lysyl-D-alanyl-D-alanine + di-trans,poly-cis-Undecaprenyl phosphate => Undecaprenyl-diphospho-N-acetylmuramoyl-L-alanyl-D-glutamyl-meso-2,6-diaminopimeloyl-D-alanyl-D-alanine. UDP-N-acetylmuramoyl-L-alanyl-D-glutamyl-6-carboxy-L-lysyl-D-alanyl-D-alanine + di-trans,poly-cis-Undecaprenyl phosphate <=> UMP + Undecaprenyl-diphospho-N-acetylmuramoyl-L-alanyl-D-glutamyl-meso-2,6-diaminopimeloyl-D-alanyl-D-alanine (R05630, EC 2.7.8.13). Catalysed by phospho-N-acetylmuramoyl-pentapeptide-transferase: DJ564_27170.

[Other genes on the map]
  mrcB (DJ564_27800): penicillin-binding protein 1B [K05365; EC 2.4.99.28, 3.4.16.4]
  mrdA (DJ564_22550): penicillin-binding protein 2 [K05515; EC 3.4.16.4]
  mrdA (DJ564_28800): penicillin-binding protein 2 [K05515; EC 3.4.16.4]
